One subsystem of Lactobacillus casei 21/1 (Tjmoutinho/Lactobacillus), a genome-scale metabolic model of Lacticaseibacillus casei 21/1: 11 reactions and 7 genes.
The model file names no subsystems; reactions are grouped by the subsystem or pathway that their identifiers have in BiGG, VMH, KEGG or MetaCyc, so a group may be only a fragment of its pathway.

1. 5-methyltetrahydrofolate:NADP+ oxidoreductase, EC 1.5.1.20
   NADP + 5-Methyltetrahydrofolate <=> NADPH + H+ + 5-10-Methylenetetrahydrofolate  (cytosol)
   Genes: 1051651_._3_._peg_._621

2. 5,10-methylenetetrahydrofolate:NADP+ oxidoreductase, EC 1.5.1.5
   NADP + 5-10-Methylenetetrahydrofolate <=> NADPH + 5-10-Methenyltetrahydrofolate  (cytosol)
   Genes: 1051651_._3_._peg_._1652 and 1051651_._3_._peg_._1652

3. 5,10-Methenyltetrahydrofolate 5-hydrolase(decyclizing), EC 3.5.4.9
   H2O + 5-10-Methenyltetrahydrofolate <=> H+ + 10-Formyltetrahydrofolate  (cytosol)
   Genes: 1051651_._3_._peg_._2094 or (1051651_._3_._peg_._1652 and 1051651_._3_._peg_._1652)

4. Formate:tetrahydrofolate ligase (ADP-forming), EC 6.3.4.3
   ATP + Formate + Tetrahydrofolate <=> ADP + Phosphate + 10-Formyltetrahydrofolate  (cytosol)
   Genes: 1051651_._3_._peg_._2094

5. rxn03005, EC 2.1.2.2
   2 H+ + Tetrahydrofolate + N-Formyl-GAR <=> H2O + 5-10-Methenyltetrahydrofolate + GAR  (cytosol)
   Genes: 1051651_._3_._peg_._1770

6. S-Aminomethyldihydrolipoylprotein:(6S)-tetrahydrofolate aminomethyltransferase (ammonia-forming), EC 2.1.2.10
   H2O + 5-10-Methenyltetrahydrofolate <=> H+ + 5-Formyltetrahydrofolate  (cytosol)
   Genes: 1051651_._3_._peg_._1770

7. 5-Formyltetrahydrofolate:L-glutamate N-formiminotransferase, EC 2.1.2.5
   L-Glutamate + 5-Formyltetrahydrofolate <=> H+ + Tetrahydrofolate + N-Formyl-L-glutamate  (cytosol)
   Genes: 1051651_._3_._peg_._1637

8. 5,6,7,8-Tetrahydrofolate:NADP+ oxidoreductase, EC 1.5.1.3
   NADP + Tetrahydrofolate <=> NADPH + H+ + Dihydrofolate  (cytosol)
   Genes: 1051651_._3_._peg_._1434

9. Dihydrofolate:NADP+ oxidoreductase, EC 1.5.1.3
   NADP + Dihydrofolate <=> NADPH + H+ + Folate  (cytosol)
   Genes: 1051651_._3_._peg_._1434

10. 5-Formyltetrahydrofolate cyclo-ligase (ADP-forming), EC 6.3.3.2
   ATP + 5-Formyltetrahydrofolate => ADP + Phosphate + 5-10-Methenyltetrahydrofolate  (cytosol)
   Genes: 1051651_._3_._peg_._751

11. 5-methyltetrahydrofolate:NAD+ oxidoreductase, EC 1.5.1.20
   NAD + 5-Methyltetrahydrofolate <=> NADH + H+ + 5-10-Methylenetetrahydrofolate  (cytosol)
   Genes: 1051651_._3_._peg_._621

Subsystem: One carbon pool by folate